E. coli iJR904 (bioasp/meneco-pp): Membrane Lipid Metabolism
Organism: an organism or community that the file does not name
38 reactions.
The model file names no subsystems; reactions are grouped by the subsystem or pathway that their identifiers have in BiGG, VMH, KEGG or MetaCyc, so a group may be only a fragment of its pathway.

1. Acetyl-CoA acyltransferase (hexadecanoyl-CoA), (r)
   3oodcoa + CoA <=> Palmitoyl-CoA (n-C16:0CoA) + Acetyl-CoA  (cytosol)

2. Acetyl-CoA C-acetyltransferase, EC 2.3.1.9
   2 Acetyl-CoA <=> CoA + Acetoacetyl-CoA  (cytosol)

3. 3-hydroxyacyl-CoA dehydrogenase (acetoacetyl-CoA), EC 1.1.1.35
   Acetoacetyl-CoA + H+ + NADH <=> NAD+ + (S)-3-Hydroxybutanoyl-CoA  (cytosol)

4. 3-hydroxyacyl-CoA dehydratase (3-hydroxybutanoyl-CoA), EC 4.2.1.150, 4.2.1.17, 4.2.1.55
   (S)-3-Hydroxybutanoyl-CoA <=> H2O + Crotonoyl-CoA  (cytosol)

5. Acyl-CoA dehydrogenase (butanoyl-CoA), EC 1.3.3.6, 1.3.8.1, 1.3.8.7
   Butanoyl-CoA + FAD <=> FADH2 + Crotonoyl-CoA  (cytosol)

6. Acetyl-CoA C-acyltransferase (butanoyl-CoA) (r), EC 2.3.1.16, 2.3.1.9
   Acetyl-CoA + Butanoyl-CoA <=> CoA + 3-Oxohexanoyl-CoA  (cytosol)

7. 3-hydroxyacyl-CoA dehydrogenase (3-oxohexanoyl-CoA), EC 1.1.1.211, 1.1.1.35
   3-Oxohexanoyl-CoA + H+ + NADH <=> NAD+ + (S)-3-Hydroxyhexanoyl-CoA  (cytosol)

8. 3-hydroxyacyl-CoA dehydratase (3-hydroxyhexanoyl-CoA), EC 4.2.1.17, 4.2.1.74
   (S)-3-Hydroxyhexanoyl-CoA <=> H2O + Trans-Hex-2-enoyl-CoA  (cytosol)

9. Acyl-CoA dehydrogenase (hexanoyl-CoA), EC 1.3.99.3
   FAD + Hexanoyl-CoA (n-C6:0CoA) <=> FADH2 + Trans-Hex-2-enoyl-CoA  (cytosol)

10. Acetyl-CoA C-acyltransferase (hexanoyl-CoA) (r), EC 2.3.1.9
   Acetyl-CoA + Hexanoyl-CoA (n-C6:0CoA) <=> 3-Oxooctanoyl-CoA + CoA  (cytosol)

11. 3-hydroxyacyl-CoA dehydrogenase (3-oxooctanoyl-CoA), EC 1.1.1.211, 1.1.1.35
   3-Oxooctanoyl-CoA + H+ + NADH <=> NAD+ + (S)-3-Hydroxyoctanoyl-CoA  (cytosol)

12. 3-hydroxyacyl-CoA dehydratase (3-hydroxyoctanoyl-CoA), EC 4.2.1.17, 4.2.1.74
   (S)-3-Hydroxyoctanoyl-CoA <=> Trans-Oct-2-enoyl-CoA + H2O  (cytosol)

13. Acyl-CoA dehydrogenase (octanoyl-CoA), EC 1.3.3.6, 1.3.8.7, 1.3.8.8
   FAD + Octanoyl-CoA (n-C8:0CoA) <=> Trans-Oct-2-enoyl-CoA + FADH2  (cytosol)

14. Acetyl-CoA C-acyltransferase (octanoyl-CoA) (r), EC 2.3.1.16, 2.3.1.9
   Acetyl-CoA + Octanoyl-CoA (n-C8:0CoA) <=> 3-Oxodecanoyl-CoA + CoA  (cytosol)

15. 3-hydroxyacyl-CoA dehydrogenase (3-oxodecanoyl-CoA), EC 1.1.1.211, 1.1.1.35
   3-Oxodecanoyl-CoA + H+ + NADH <=> NAD+ + (S)-3-Hydroxydecanoyl-CoA  (cytosol)

16. 3-hydroxyacyl-CoA dehydratase (3-hydroxydecanoyl-CoA), EC 4.2.1.17, 4.2.1.74
   (S)-3-Hydroxydecanoyl-CoA <=> H2O + Trans-Dec-2-enoyl-CoA  (cytosol)

17. Acyl-CoA dehydrogenase (decanoyl-CoA), EC 1.3.99.3
   Decanoyl-CoA (n-C10:0CoA) + FAD <=> FADH2 + Trans-Dec-2-enoyl-CoA  (cytosol)

18. Acetyl-CoA C-acyltransferase (decanoyl-CoA) (r), EC 2.3.1.9
   Acetyl-CoA + Decanoyl-CoA (n-C10:0CoA) <=> 3-Oxododecanoyl-CoA + CoA  (cytosol)

19. 3-hydroxyacyl-CoA dehydrogenase (3-oxododecanoyl-CoA), EC 1.1.1.211, 1.1.1.35
   3-Oxododecanoyl-CoA + H+ + NADH <=> NAD+ + (S)-3-Hydroxydodecanoyl-CoA  (cytosol)

20. 3-hydroxyacyl-CoA dehydratase (3-hydroxydodecanoyl-CoA), EC 4.2.1.17, 4.2.1.74
   (S)-3-Hydroxydodecanoyl-CoA <=> H2O + Trans-Dodec-2-enoyl-CoA  (cytosol)

21. Acetyl-CoA C-acyltransferase (dodecanoyl-CoA) (r), EC 2.3.1.16, 2.3.1.9
   Acetyl-CoA + Dodecanoyl-CoA (n-C12:0CoA) <=> 3-Oxotetradecanoyl-CoA + CoA  (cytosol)

22. 3-hydroxyacyl-CoA dehydrogenase (3-oxotetradecanoyl-CoA), EC 1.1.1.211, 1.1.1.35
   3-Oxotetradecanoyl-CoA + H+ + NADH <=> NAD+ + (S)-3-Hydroxytetradecanoyl-CoA  (cytosol)

23. 3-hydroxyacyl-CoA dehydratase (3-hydroxytetradecanoyl-CoA), EC 4.2.1.17, 4.2.1.74
   (S)-3-Hydroxytetradecanoyl-CoA <=> H2O + Trans-Tetradec-2-enoyl-CoA  (cytosol)

24. 3-cis-2-trans-enoyl-CoA isomerase, EC 5.3.3.8
   Tetradecenoyl-CoA (n-C14:1CoA) <=> Trans-Tetradec-2-enoyl-CoA  (cytosol)

25. Acetyl-CoA C-acyltransferase (tetradecanoyl-CoA) (r), EC 2.3.1.155, 2.3.1.16, 2.3.1.9
   Acetyl-CoA + Tetradecanoyl-CoA (n-C14:0CoA) <=> 3-Oxohexadecanoyl-CoA + CoA  (cytosol)

26. 3-hydroxyacyl-CoA dehydrogenase (3-oxohexadecanoyl-CoA), EC 1.1.1.211, 1.1.1.35
   3-Oxohexadecanoyl-CoA + H+ + NADH <=> (S)-3-Hydroxyhexadecanoyl-CoA + NAD+  (cytosol)

27. 3-hydroxyacyl-CoA dehydratase (3-hydroxyhexadecanoyl-CoA), EC 4.2.1.17, 4.2.1.74
   (S)-3-Hydroxyhexadecanoyl-CoA <=> Trans-Hexadec-2-enoyl-CoA + H2O  (cytosol)

28. Acyl-CoA dehydrogenase (hexadecanoyl-CoA), EC 1.3.3.6, 1.3.8.7, 1.3.8.8
   FAD + Palmitoyl-CoA (n-C16:0CoA) <=> FADH2 + Trans-Hexadec-2-enoyl-CoA  (cytosol)

29. 3-cis-2-trans-enoyl-CoA isomerase, EC 5.3.3.8
   Hexadecenoyl-CoA (n-C16:1CoA) <=> Trans-Hexadec-2-enoyl-CoA  (cytosol)

30. Acetyl-CoA carboxylase, EC 6.4.1.2
   Acetyl-CoA + ATP C10H12N5O13P3 + Bicarbonate => ADP C10H12N5O10P2 + Malonyl CoA C24H33N7O19P3S + H+ + Phosphate  (cytosol)

31. Acetyl-CoA ACP transacylase, EC 2.3.1.-, 2.3.1.179, 2.3.1.180
   ACP + Acetyl-CoA <=> Acetyl-ACP + CoA  (cytosol)

32. Beta-ketoacyl-ACP synthase, EC 2.3.1.-, 2.3.1.179, 2.3.1.180
   Acetyl-ACP + H+ + Malonyl-[acyl-carrier protein] => CO2 + ACP + Acetoacetyl-ACP  (cytosol)

33. Beta-ketoacyl-ACP synthase (2), EC 2.3.1.180
   Acetyl-CoA + H+ + Malonyl-[acyl-carrier protein] => CO2 + CoA + Acetoacetyl-ACP  (cytosol)

34. Acyl-CoA dehydrogenase (octadecanoyl-CoA)
   FAD + Stearoyl-CoA (n-C18:0CoA) <=> FADH2 + Trans-Octadec-2-enoyl-CoA  (cytosol)

35. 3-cis-2-trans-enoyl-CoA isomerase, EC 5.3.3.8
   Octadecenoyl-CoA (n-C18:1CoA) <=> Trans-Octadec-2-enoyl-CoA  (cytosol)

36. 3-hydroxyacyl-CoA dehydratase (3-hydroxyoctadecanoyl-CoA), EC 4.2.1.134, 4.2.1.17
   (S)-3-Hydroxyoctadecanoyl-CoA <=> Trans-Octadec-2-enoyl-CoA + H2O  (cytosol)

37. 3-hydroxyacyl-CoA dehydrogenase (3-oxooctadecanoyl-CoA), peroxisomal, EC 1.1.1.35
   3oodcoa + H+ + NADH <=> NAD+ + (S)-3-Hydroxyoctadecanoyl-CoA  (cytosol)

38. Malonyl-ACP decarboxylase, EC 2.3.1, 4.1.1.87
   H+ + Malonyl-[acyl-carrier protein] => CO2 + Acetyl-ACP  (cytosol)